# Phosphatidylcholine Biosynthesis PC(20:3(5Z,8Z,11Z)/18:4(6Z,9Z,12Z,15Z)) (PW132742)

Organism: Mus musculus
Category: Metabolic
Propagated by homology from PW015532

## Description
Phosphatidylcholines (PC) are a class of phospholipids that incorporate a phosphocholine headgroup into a diacylglycerol backbone. They are the most abundant phospholipid in eukaryotic cell membranes and has both structural and signalling roles. In eukaryotes, there exist two phosphatidylcholine biosynthesis pathways: the Kennedy pathway and the methylation pathway. The Kennedy pathway begins with the direct phosphorylation of free choline into phosphocholine followed by conversion into CDP-choline and subsequently phosphatidylcholine. It is the major synthesis route in animals. The methylation pathway involves the 3 successive methylations of phosphatidylethanolamine to form phosphatidylcholine. The first reaction of the Kennedy pathway involves the cytosol-localized enzyme choline/ethanolamine kinase catalyzing the conversion of choline into phosphocholine. Second, choline-phosphate cytidylyltransferase, localized to the endoplasmic reticulum membrane, catalyzes the conversion of phosphocholine to CDP-choline. Last, choline/ethanolaminephosphotransferase catalyzes phosphatidylcholine biosynthesis from CDP-choline. It requires either magnesium or manganese ions as cofactors. A parallel Kennedy pathway forms phosphatidylethanolamine from ethanolamine - the only difference being a different enzyme, ethanolamine-phosphate cytidylyltransferase, catalyzing the second step. Phosphatidylethanolamine is also synthesized from phosphatidylserine in the mitochondrial membrane by phosphatidylserine decarboxylase. Phosphatidylethanolamine funnels into the methylation pathway in which phosphatidylethanolamine N-methyltransferase (PEMT) then catalyzes three sequential N-methylation steps to convert phosphatidylethanolamine to phosphatidylcholine. PEMT uses S-adenosyl-L-methionine as a methyl donor.

## Reactions among these elements
1. Ethanolamine + Adenosine triphosphate => O-Phosphoethanolamine + Adenosine diphosphate + Hydrogen Ion; catalysed by Choline/ethanolamine kinase (Chka)
2. Cytidine triphosphate + O-Phosphoethanolamine => Pyrophosphate + CDP-ethanolamine; catalysed by Ethanolamine-phosphate cytidylyltransferase (Pcyt2)
3. CDP-ethanolamine + DG(20:3(5Z,8Z,11Z)/18:4(6Z,9Z,12Z,15Z)/0:0) => Cytidine monophosphate + PE(20:3(5Z,8Z,11Z)/18:4(6Z,9Z,12Z,15Z)); catalysed by Choline/ethanolaminephosphotransferase
4. S-Adenosylmethionine + PE(20:3(5Z,8Z,11Z)/18:4(6Z,9Z,12Z,15Z)) => S-Adenosylhomocysteine + PE-NMe(20:3(5Z,8Z,11Z)/18:4(6Z,9Z,12Z,15Z)); catalysed by Phosphatidylethanolamine N-methyltransferase
5. PE-NMe(20:3(5Z,8Z,11Z)/18:4(6Z,9Z,12Z,15Z)) + S-Adenosylmethionine => PE-NMe2(20:3(5Z,8Z,11Z)/18:4(6Z,9Z,12Z,15Z)) + S-Adenosylhomocysteine; catalysed by Phosphatidylethanolamine N-methyltransferase
6. S-Adenosylmethionine + PE-NMe2(20:3(5Z,8Z,11Z)/18:4(6Z,9Z,12Z,15Z)) => S-Adenosylhomocysteine + PC(20:3(5Z,8Z,11Z)/18:4(6Z,9Z,12Z,15Z)); catalysed by Phosphatidylethanolamine N-methyltransferase
7. Choline + Adenosine triphosphate => Phosphorylcholine + Adenosine diphosphate; catalysed by Choline/ethanolamine kinase (Chka)
8. Phosphorylcholine + Cytidine triphosphate + Hydrogen Ion => CDP-Choline + Pyrophosphate; catalysed by Choline-phosphate cytidylyltransferase (Pcyt1a)
9. CDP-Choline + DG(20:3(5Z,8Z,11Z)/18:4(6Z,9Z,12Z,15Z)/0:0) => Cytidine monophosphate + Hydrogen Ion + PC(20:3(5Z,8Z,11Z)/18:4(6Z,9Z,12Z,15Z)); catalysed by Choline/ethanolaminephosphotransferase
10. PS(20:3(5Z,8Z,11Z)/18:4(6Z,9Z,12Z,15Z)) => PE(20:3(5Z,8Z,11Z)/18:4(6Z,9Z,12Z,15Z)) + Carbon dioxide; catalysed by Phosphatidylserine decarboxylase

## Proteins
Ethanolamine-phosphate cytidylyltransferase (Pcyt2, Q922E4); Phosphatidylethanolamine N-methyltransferase (Pemt, Q61907); Phosphatidylethanolamine N-methyltransferase (Pemt, Q8R0I1); Choline-phosphate cytidylyltransferase; Choline/ethanolamine kinase; Choline/EthanolaminePhosphoTransferase

## Genes in the diagram
Chka, Cept1

## Metabolites
Adenosine diphosphate; Adenosine triphosphate; Carbon dioxide; CDP-Choline; CDP-ethanolamine; Choline; Cytidine monophosphate; Cytidine triphosphate; DG(20:3(5Z,8Z,11Z)/18:4(6Z,9Z,12Z,15Z)/0:0); Ethanolamine; Hydrogen Ion; O-Phosphoethanolamine; PC(20:3(5Z,8Z,11Z)/18:4(6Z,9Z,12Z,15Z)); PE(20:3(5Z,8Z,11Z)/18:4(6Z,9Z,12Z,15Z)); PE-NMe(20:3(5Z,8Z,11Z)/18:4(6Z,9Z,12Z,15Z)); PE-NMe2(20:3(5Z,8Z,11Z)/18:4(6Z,9Z,12Z,15Z)); Phosphorylcholine; PS(20:3(5Z,8Z,11Z)/18:4(6Z,9Z,12Z,15Z)); Pyrophosphate; S-Adenosylhomocysteine; S-Adenosylmethionine